# Biosynthesis of amino acids - Mycolicibacillus parakoreensis
KEGG pathway mpak01230
Organism: Mycolicibacillus parakoreensis (Prokaryotes > Bacteria > Actinomycetota > Mycolicibacillus)
Genes are placed on KEGG's reference pathway by orthology. The organism may not use every step.
Only part of this genome's gene assignments is listed here.
Class: Pathway map

## Valine/isoleucine biosynthesis, pyruvate => valine / 2-oxobutanoate => isoleucine (module M00019, complete in this genome)
1. Pyruvate => (S)-2-Acetolactate. (S)-2-Acetolactate + CO2 <=> 2 Pyruvate (R00226, EC 2.2.1.6). Catalysed by acetolactate synthase I/II/III large subunit: MIU77_06515, MIU77_10165, MIU77_12810; acetolactate synthase I/III small subunit: ilvN (MIU77_12805).
2. (S)-2-Acetolactate <=> 3-Hydroxy-3-methyl-2-oxobutanoic acid (R05071, EC 1.1.1.86). Catalysed by ketol-acid reductoisomerase: ilvC (MIU77_12800).
3. 3-Hydroxy-3-methyl-2-oxobutanoic acid => (R)-2,3-Dihydroxy-3-methylbutanoate. (R)-2,3-Dihydroxy-3-methylbutanoate + NADP+ <=> 3-Hydroxy-3-methyl-2-oxobutanoic acid + NADPH + H+ (R04440, EC 1.1.1.86). Catalysed by ketol-acid reductoisomerase: ilvC.
Alternative to steps 2-3: (S)-2-Acetolactate => (R)-2,3-Dihydroxy-3-methylbutanoate. (R)-2,3-Dihydroxy-3-methylbutanoate + NADP+ <=> (S)-2-Acetolactate + NADPH + H+ (R04439, EC 1.1.1.86). Catalysed by ketol-acid reductoisomerase: ilvC.
4. (R)-2,3-Dihydroxy-3-methylbutanoate => 3-Methyl-2-oxobutanoic acid. (R)-2,3-Dihydroxy-3-methylbutanoate <=> 3-Methyl-2-oxobutanoic acid + H2O (R04441, EC 4.2.1.9). Catalysed by dihydroxy-acid dehydratase: ilvD (MIU77_17885).
5. 3-Methyl-2-oxobutanoic acid <=> L-Valine. L-Valine + 2-Oxoglutarate <=> 3-Methyl-2-oxobutanoic acid + L-Glutamate (R01214, EC 2.6.1.42). Catalysed by branched-chain amino acid aminotransferase: MIU77_06825.
6. New starting compound: 2-Oxobutanoate => (S)-2-Aceto-2-hydroxybutanoate. Pyruvate + 2-Oxobutanoate <=> (S)-2-Aceto-2-hydroxybutanoate + CO2 (R08648, EC 2.2.1.6). Catalysed by acetolactate synthase I/II/III large subunit: MIU77_06515, MIU77_10165, MIU77_12810; acetolactate synthase I/III small subunit: ilvN.
7. (S)-2-Aceto-2-hydroxybutanoate <=> (R)-3-Hydroxy-3-methyl-2-oxopentanoate (R05069, EC 1.1.1.86). Catalysed by ketol-acid reductoisomerase: ilvC.
8. (R)-3-Hydroxy-3-methyl-2-oxopentanoate => (R)-2,3-Dihydroxy-3-methylpentanoate. (R)-2,3-Dihydroxy-3-methylpentanoate + NADP+ <=> (R)-3-Hydroxy-3-methyl-2-oxopentanoate + NADPH + H+ (R05068, EC 1.1.1.86). Catalysed by ketol-acid reductoisomerase: ilvC.
9. (R)-2,3-Dihydroxy-3-methylpentanoate => (S)-3-Methyl-2-oxopentanoic acid. (R)-2,3-Dihydroxy-3-methylpentanoate <=> (S)-3-Methyl-2-oxopentanoic acid + H2O (R05070, EC 4.2.1.9). Catalysed by dihydroxy-acid dehydratase: ilvD.
10. (S)-3-Methyl-2-oxopentanoic acid <=> L-Isoleucine. L-Isoleucine + 2-Oxoglutarate <=> (S)-3-Methyl-2-oxopentanoic acid + L-Glutamate (R02199, EC 2.6.1.42). Catalysed by branched-chain amino acid aminotransferase: MIU77_06825.

## Methionine biosynthesis, aspartate => homoserine => methionine (module M00017, complete in this genome)
1. L-Aspartate => 4-Phospho-L-aspartate. ATP + L-Aspartate <=> ADP + 4-Phospho-L-aspartate (R00480, EC 2.7.2.4). Catalysed by aspartate kinase: MIU77_00630.
2. 4-Phospho-L-aspartate => L-Aspartate 4-semialdehyde. L-Aspartate 4-semialdehyde + Orthophosphate + NADP+ <=> 4-Phospho-L-aspartate + NADPH + H+ (R02291, EC 1.2.1.11). Catalysed by aspartate-semialdehyde dehydrogenase: MIU77_00625.
3. L-Aspartate 4-semialdehyde => L-Homoserine. L-Homoserine + NAD+ <=> L-Aspartate 4-semialdehyde + NADH + H+ (R01773, EC 1.1.1.3). Catalysed by homoserine dehydrogenase: MIU77_05030. Alternatively: L-Homoserine + NADP+ <=> L-Aspartate 4-semialdehyde + NADPH + H+ (R01775, EC 1.1.1.3). Catalysed by homoserine dehydrogenase: MIU77_05030.
4. L-Homoserine => O-Succinyl-L-homoserine. Succinyl-CoA + L-Homoserine <=> CoA + O-Succinyl-L-homoserine (R01777, EC 2.3.1.46). Catalysed by homoserine O-acetyltransferase/O-succinyltransferase: MIU77_14460.
5. O-Succinyl-L-homoserine => L-Cystathionine. O-Succinyl-L-homoserine + L-Cysteine <=> L-Cystathionine + Succinate (R03260, EC 2.5.1.48). Catalysed by cystathionine gamma-synthase: MIU77_04100.
6. From the product of step 3: L-Homoserine => O-Phospho-L-homoserine. ATP + L-Homoserine <=> ADP + O-Phospho-L-homoserine (R01771, EC 2.7.1.39). Catalysed by homoserine kinase: thrB (MIU77_05040).
7. O-Phospho-L-homoserine => L-Cystathionine. Reaction R13363.
8. L-Cystathionine => L-Homocysteine. L-Cystathionine + H2O <=> L-Homocysteine + Ammonia + Pyruvate (R01286, EC 4.4.1.13). Catalysed by cysteine-S-conjugate beta-lyase: MIU77_09410.
9. L-Homocysteine => L-Methionine. 5-Methyltetrahydrofolate + L-Homocysteine <=> Tetrahydrofolate + L-Methionine (R00946, EC 2.1.1.13). Catalysed by 5-methyltetrahydrofolate--homocysteine methyltransferase: metH (MIU77_07495). Alternatively: 5-Methyltetrahydropteroyltri-L-glutamate + L-Homocysteine <=> Tetrahydropteroyltri-L-glutamate + L-Methionine (R04405, EC 2.1.1.14). Catalysed by 5-methyltetrahydropteroyltriglutamate--homocysteine methyltransferase: metE (MIU77_04355).

## Histidine biosynthesis, PRPP => histidine (module M00026, complete in this genome)
1. 5-Phospho-alpha-D-ribose 1-diphosphate => 1-(5-Phospho-D-ribosyl)-ATP. 1-(5-Phospho-D-ribosyl)-ATP + Diphosphate <=> ATP + 5-Phospho-alpha-D-ribose 1-diphosphate (R01071, EC 2.4.2.17). Catalysed by ATP phosphoribosyltransferase: hisG (MIU77_07510).
2. 1-(5-Phospho-D-ribosyl)-ATP => Phosphoribosyl-AMP. Reaction R04035.
3. Phosphoribosyl-AMP => 5-(5-Phospho-D-ribosylaminoformimino)-1-(5-phosphoribosyl)-imidazole-4-carboxamide. Phosphoribosyl-AMP + H2O <=> 5-(5-Phospho-D-ribosylaminoformimino)-1-(5-phosphoribosyl)-imidazole-4-carboxamide (R04037, EC 3.5.4.19). Catalysed by phosphoribosyl-AMP cyclohydrolase: hisI (MIU77_09100).
4. 5-(5-Phospho-D-ribosylaminoformimino)-1-(5-phosphoribosyl)-imidazole-4-carboxamide <=> N-(5'-Phospho-D-1'-ribulosylformimino)-5-amino-1-(5''-phospho-D-ribosyl)-4-imidazolecarboxamide (R04640, EC 5.3.1.16). Catalysed by phosphoribosyl isomerase A: priA (MIU77_09115).
5. N-(5'-Phospho-D-1'-ribulosylformimino)-5-amino-1-(5''-phospho-D-ribosyl)-4-imidazolecarboxamide => D-erythro-1-(Imidazol-4-yl)glycerol 3-phosphate. N-(5'-Phospho-D-1'-ribulosylformimino)-5-amino-1-(5''-phospho-D-ribosyl)-4-imidazolecarboxamide + L-Glutamine <=> D-erythro-1-(Imidazol-4-yl)glycerol 3-phosphate + 1-(5'-Phosphoribosyl)-5-amino-4-imidazolecarboxamide + L-Glutamate (R04558, EC 4.3.2.10). Catalysed by imidazole glycerol-phosphate synthase subunit HisF: hisF (MIU77_09105); imidazole glycerol-phosphate synthase subunit HisH: hisH (MIU77_09120).
6. D-erythro-1-(Imidazol-4-yl)glycerol 3-phosphate => 3-(Imidazol-4-yl)-2-oxopropyl phosphate. D-erythro-1-(Imidazol-4-yl)glycerol 3-phosphate <=> 3-(Imidazol-4-yl)-2-oxopropyl phosphate + H2O (R03457, EC 4.2.1.19). Catalysed by imidazoleglycerol-phosphate dehydratase: hisB (MIU77_09125).
7. 3-(Imidazol-4-yl)-2-oxopropyl phosphate => L-Histidinol phosphate. L-Histidinol phosphate + 2-Oxoglutarate <=> 3-(Imidazol-4-yl)-2-oxopropyl phosphate + L-Glutamate (R03243, EC 2.6.1.9). Catalysed by histidinol-phosphate aminotransferase: hisC (MIU77_01245), cobC (MIU77_06670), MIU77_09130.
8. L-Histidinol phosphate => L-Histidinol. L-Histidinol phosphate + H2O <=> L-Histidinol + Orthophosphate (R03013, EC 3.1.3.15). Catalysed by histidinol-phosphatase: hisN (MIU77_13345).
9. L-Histidinol => L-Histidinal. L-Histidinol + NAD+ <=> L-Histidinal + NADH + H+ (R03012, EC 1.1.1.23). Catalysed by histidinol dehydrogenase: hisD (MIU77_09135).
10. L-Histidinal => L-Histidine. L-Histidinal + H2O + NAD+ <=> L-Histidine + NADH + H+ (R01163, EC 1.1.1.23). Catalysed by histidinol dehydrogenase: hisD.

## Lysine biosynthesis, succinyl-DAP pathway, aspartate => lysine (module M00016, complete in this genome)
1. L-Aspartate => 4-Phospho-L-aspartate. Reaction R00480 (MIU77_00630), as in step 1 of module M00017.
2. 4-Phospho-L-aspartate => L-Aspartate 4-semialdehyde. Reaction R02291 (MIU77_00625), as in step 2 of module M00017.
3. L-Aspartate 4-semialdehyde => (2S,4S)-4-Hydroxy-2,3,4,5-tetrahydrodipicolinate. Reaction R10147.
4. (2S,4S)-4-Hydroxy-2,3,4,5-tetrahydrodipicolinate => 2,3,4,5-Tetrahydrodipicolinate. Reaction R04198 or R04199.
5. 2,3,4,5-Tetrahydrodipicolinate => N-Succinyl-2-L-amino-6-oxoheptanedioate. Succinyl-CoA + 2,3,4,5-Tetrahydrodipicolinate + H2O <=> CoA + N-Succinyl-2-L-amino-6-oxoheptanedioate (R04365, EC 2.3.1.117). Catalysed by 2,3,4,5-tetrahydropyridine-2,6-dicarboxylate N-succinyltransferase: dapD (MIU77_04620).
6. N-Succinyl-2-L-amino-6-oxoheptanedioate => N-Succinyl-LL-2,6-diaminoheptanedioate. N-Succinyl-LL-2,6-diaminoheptanedioate + 2-Oxoglutarate <=> N-Succinyl-2-L-amino-6-oxoheptanedioate + L-Glutamate (R04475, EC 2.6.1.17). Catalysed by acetylornithine/N-succinyldiaminopimelate aminotransferase: MIU77_08825.
7. N-Succinyl-LL-2,6-diaminoheptanedioate => LL-2,6-Diaminoheptanedioate. N-Succinyl-LL-2,6-diaminoheptanedioate + H2O <=> Succinate + LL-2,6-Diaminoheptanedioate (R02734, EC 3.5.1.18). Catalysed by succinyl-diaminopimelate desuccinylase: dapE (MIU77_04635).
8. LL-2,6-Diaminoheptanedioate <=> meso-2,6-Diaminoheptanedioate (R02735, EC 5.1.1.7). Catalysed by diaminopimelate epimerase: dapF (MIU77_11785).
9. meso-2,6-Diaminoheptanedioate => L-Lysine. meso-2,6-Diaminoheptanedioate <=> L-Lysine + CO2 (R00451, EC 4.1.1.20). Catalysed by diaminopimelate decarboxylase: lysA (MIU77_05025).

## Glycolysis, core module involving three-carbon compounds (module M00002, complete in this genome)
1. Glycerone phosphate <=> D-Glyceraldehyde 3-phosphate. D-Glyceraldehyde 3-phosphate <=> Glycerone phosphate (R01015, EC 5.3.1.1). Catalysed by triosephosphate isomerase (TIM): tpiA (MIU77_09625).
2. D-Glyceraldehyde 3-phosphate <=> 3-Phospho-D-glyceroyl phosphate. D-Glyceraldehyde 3-phosphate + Orthophosphate + NAD+ <=> 3-Phospho-D-glyceroyl phosphate + NADH + H+ (R01061, EC 1.2.1.12). Catalysed by glyceraldehyde 3-phosphate dehydrogenase (phosphorylating): gap (MIU77_09635).
3. 3-Phospho-D-glyceroyl phosphate <=> 3-Phospho-D-glycerate. ATP + 3-Phospho-D-glycerate <=> ADP + 3-Phospho-D-glyceroyl phosphate (R01512, EC 2.7.2.3). Catalysed by phosphoglycerate kinase: MIU77_09630.
4. 3-Phospho-D-glycerate <=> 2-Phospho-D-glycerate. 2-Phospho-D-glycerate <=> 3-Phospho-D-glycerate (R01518, EC 5.4.2.11). Catalysed by 2,3-bisphosphoglycerate-dependent phosphoglycerate mutase: MIU77_16130.
5. 2-Phospho-D-glycerate <=> Phosphoenolpyruvate. 2-Phospho-D-glycerate <=> Phosphoenolpyruvate + H2O (R00658, EC 4.2.1.11). Catalysed by enolase 1/2/3: eno (MIU77_03935).
6. Phosphoenolpyruvate => Pyruvate. ATP + Pyruvate <=> ADP + Phosphoenolpyruvate (R00200, EC 2.7.1.40). Catalysed by pyruvate kinase: pyk (MIU77_09055).

## Ornithine biosynthesis, glutamate => ornithine (module M00028, complete in this genome)
1. L-Glutamate => N-Acetyl-L-glutamate. Acetyl-CoA + L-Glutamate <=> CoA + N-Acetyl-L-glutamate (R00259, EC 2.3.1.1). Catalysed by amino-acid N-acetyltransferase: MIU77_11865; glutamate N-acetyltransferase / amino-acid N-acetyltransferase: argJ (MIU77_08835).
2. N-Acetyl-L-glutamate => N-Acetyl-L-glutamate 5-phosphate. ATP + N-Acetyl-L-glutamate <=> ADP + N-Acetyl-L-glutamate 5-phosphate (R02649, EC 2.7.2.8). Catalysed by acetylglutamate kinase: argB (MIU77_08830).
3. N-Acetyl-L-glutamate 5-phosphate => N-Acetyl-L-glutamate 5-semialdehyde. N-Acetyl-L-glutamate 5-semialdehyde + Orthophosphate + NADP+ <=> N-Acetyl-L-glutamate 5-phosphate + NADPH + H+ (R03443, EC 1.2.1.38). Catalysed by N-acetyl-gamma-glutamyl-phosphate reductase: argC (MIU77_08840).
4. N-Acetyl-L-glutamate 5-semialdehyde => N-Acetylornithine. N-Acetylornithine + 2-Oxoglutarate <=> N-Acetyl-L-glutamate 5-semialdehyde + L-Glutamate (R02283, EC 2.6.1.11). Catalysed by acetylornithine/N-succinyldiaminopimelate aminotransferase: MIU77_08825.
5. N-Acetylornithine => L-Ornithine. N-Acetylornithine + L-Glutamate <=> L-Ornithine + N-Acetyl-L-glutamate (R02282, EC 2.3.1.35). Catalysed by glutamate N-acetyltransferase / amino-acid N-acetyltransferase: argJ.

## Pentose phosphate pathway, non-oxidative phase, fructose-6P => ribose-5P (module M00007, complete in this genome)
1. D-Fructose 6-phosphate + D-Glyceraldehyde 3-phosphate <=> D-Erythrose 4-phosphate + D-Xylulose 5-phosphate (R01067, EC 2.2.1.1). Catalysed by transketolase: tkt (MIU77_09585).
2. D-Erythrose 4-phosphate + D-Fructose 6-phosphate <=> Sedoheptulose 7-phosphate + D-Glyceraldehyde 3-phosphate. Sedoheptulose 7-phosphate + D-Glyceraldehyde 3-phosphate <=> D-Erythrose 4-phosphate + D-Fructose 6-phosphate (R08575, EC 2.2.1.2). Catalysed by transaldolase: tal (MIU77_09590).
3. Sedoheptulose 7-phosphate + D-Glyceraldehyde 3-phosphate <=> D-Ribose 5-phosphate + D-Xylulose 5-phosphate (R01641, EC 2.2.1.1). Catalysed by transketolase: tkt.
4. D-Xylulose 5-phosphate <=> D-Ribulose 5-phosphate. D-Ribulose 5-phosphate <=> D-Xylulose 5-phosphate (R01529, EC 5.1.3.1). Catalysed by ribulose-phosphate 3-epimerase: rpe (MIU77_09695).
5. D-Ribulose 5-phosphate <=> D-Ribose 5-phosphate. Reaction R01056.

## Serine biosynthesis, glycerate-3P => serine (module M00020, complete in this genome)
1. 3-Phospho-D-glycerate <=> 3-Phosphonooxypyruvate. 3-Phospho-D-glycerate + NAD+ <=> 3-Phosphonooxypyruvate + NADH + H+ (R01513, EC 1.1.1.95). Catalysed by D-3-phosphoglycerate dehydrogenase / 2-oxoglutarate reductase: serA (MIU77_12785).
2. 3-Phosphonooxypyruvate <=> O-Phospho-L-serine. O-Phospho-L-serine + 2-Oxoglutarate <=> 3-Phosphonooxypyruvate + L-Glutamate (R04173, EC 2.6.1.52). Catalysed by phosphoserine aminotransferase: serC (MIU77_03245).
3. O-Phospho-L-serine => L-Serine. O-Phospho-L-serine + H2O <=> L-Serine + Orthophosphate (R00582, EC 3.1.3.3). Catalysed by phosphoserine phosphatase: serB (MIU77_12975).

## Citrate cycle, first carbon oxidation, oxaloacetate => 2-oxoglutarate (module M00010, complete in this genome)
1. Oxaloacetate + Acetyl-CoA => Citrate. Citrate + CoA <=> Acetyl-CoA + H2O + Oxaloacetate (R00351, EC 2.3.3.1). Catalysed by citrate synthase: MIU77_03270.
2. Citrate => Isocitrate. Citrate <=> cis-Aconitate + H2O (R01325, EC 4.2.1.3). Catalysed by aconitate hydratase A / 2-methylisocitrate dehydratase: MIU77_13240. Then: Isocitrate <=> cis-Aconitate + H2O (R01900, EC 4.2.1.3). Catalysed by aconitate hydratase A / 2-methylisocitrate dehydratase: MIU77_13240. Alternatively: Citrate <=> Isocitrate (R01324, EC 4.2.1.3). Catalysed by aconitate hydratase A / 2-methylisocitrate dehydratase: MIU77_13240.
3. Isocitrate => 2-Oxoglutarate. Isocitrate + NADP+ <=> Oxalosuccinate + NADPH + H+ (R01899, EC 1.1.1.42). Catalysed by isocitrate dehydrogenase: MIU77_14445, MIU77_14450. Then: Oxalosuccinate <=> 2-Oxoglutarate + CO2 (R00268, EC 1.1.1.42). Catalysed by isocitrate dehydrogenase: MIU77_14445, MIU77_14450. Alternatively: Isocitrate + NADP+ <=> 2-Oxoglutarate + CO2 + NADPH + H+ (R00267, EC 1.1.1.42). Catalysed by isocitrate dehydrogenase: MIU77_14445, MIU77_14450.

## Arginine biosynthesis, ornithine => arginine (module M00844, complete in this genome)
1. Carbamoyl phosphate + L-Ornithine => L-Citrulline. Carbamoyl phosphate + L-Ornithine <=> Orthophosphate + L-Citrulline (R01398, EC 2.1.3.3). Catalysed by ornithine carbamoyltransferase: argF (MIU77_08820).
2. L-Citrulline + L-Aspartate => N-(L-Arginino)succinate. ATP + L-Citrulline + L-Aspartate <=> AMP + Diphosphate + N-(L-Arginino)succinate (R01954, EC 6.3.4.5). Catalysed by argininosuccinate synthase: MIU77_08810.
3. N-(L-Arginino)succinate => L-Arginine + Fumarate. N-(L-Arginino)succinate <=> Fumarate + L-Arginine (R01086, EC 4.3.2.1). Catalysed by argininosuccinate lyase: argH (MIU77_08805).

## Proline biosynthesis, glutamate => proline (module M00015, complete in this genome)
1. L-Glutamate => L-Glutamyl 5-phosphate. ATP + L-Glutamate <=> ADP + L-Glutamyl 5-phosphate (R00239, EC 2.7.2.11). Catalysed by glutamate 5-kinase: proB (MIU77_05920).
2. L-Glutamyl 5-phosphate => L-Glutamate 5-semialdehyde. Reaction R03313.
3. L-Glutamate 5-semialdehyde => (S)-1-Pyrroline-5-carboxylate. L-Glutamate 5-semialdehyde <=> (S)-1-Pyrroline-5-carboxylate + H2O (R03314). Non-enzymatic.
4. (S)-1-Pyrroline-5-carboxylate => L-Proline. L-Proline + NADP+ <=> (S)-1-Pyrroline-5-carboxylate + NADPH + H+ (R01251, EC 1.5.1.2). Catalysed by pyrroline-5-carboxylate reductase: proC (MIU77_16075).

## Tryptophan biosynthesis, chorismate => tryptophan (module M00023, partly present)
1. Chorismate => Anthranilate. Chorismate + Ammonia <=> Anthranilate + Pyruvate + H2O (R00985, EC 4.1.3.27). Catalysed by anthranilate synthase component I: MIU77_09085. Alternatively: Chorismate + L-Glutamine <=> Anthranilate + Pyruvate + L-Glutamate (R00986, EC 4.1.3.27). Catalysed by anthranilate synthase component I: MIU77_09085.
2. Anthranilate => N-(5-Phospho-D-ribosyl)anthranilate. N-(5-Phospho-D-ribosyl)anthranilate + Diphosphate <=> Anthranilate + 5-Phospho-alpha-D-ribose 1-diphosphate (R01073, EC 2.4.2.18). Catalysed by anthranilate phosphoribosyltransferase: trpD (MIU77_06930).
3. N-(5-Phospho-D-ribosyl)anthranilate <=> 1-(2-Carboxyphenylamino)-1-deoxy-D-ribulose 5-phosphate (R03509, EC 5.3.1.24). Catalysed by phosphoribosyl isomerase A: priA.
4. 1-(2-Carboxyphenylamino)-1-deoxy-D-ribulose 5-phosphate => Indoleglycerol phosphate. 1-(2-Carboxyphenylamino)-1-deoxy-D-ribulose 5-phosphate <=> Indoleglycerol phosphate + CO2 + H2O (R03508, EC 4.1.1.48). Catalysed by indole-3-glycerol phosphate synthase: trpC (MIU77_09075).
5. Indoleglycerol phosphate => L-Tryptophan. L-Serine + Indoleglycerol phosphate <=> L-Tryptophan + D-Glyceraldehyde 3-phosphate + H2O (R02722, EC 4.2.1.20). Catalysed by tryptophan synthase alpha chain: trpA (MIU77_09065); tryptophan synthase beta chain: trpB (MIU77_09070).

## Shikimate pathway, phosphoenolpyruvate + erythrose-4P => chorismate (module M00022, partly present)
1. Phosphoenolpyruvate + D-Erythrose 4-phosphate => 2-Dehydro-3-deoxy-D-arabino-heptonate 7-phosphate. Phosphoenolpyruvate + D-Erythrose 4-phosphate + H2O <=> 2-Dehydro-3-deoxy-D-arabino-heptonate 7-phosphate + Orthophosphate (R01826, EC 2.5.1.54). Catalysed by 3-deoxy-7-phosphoheptulonate synthase: MIU77_07005.
2. 2-Dehydro-3-deoxy-D-arabino-heptonate 7-phosphate => 3-Dehydroquinate. 2-Dehydro-3-deoxy-D-arabino-heptonate 7-phosphate <=> 3-Dehydroquinate + Orthophosphate (R03083, EC 4.2.3.4). Catalysed by 3-dehydroquinate synthase: aroB (MIU77_09860).
3. 3-Dehydroquinate => 3-Dehydroshikimate. 3-Dehydroquinate <=> 3-Dehydroshikimate + H2O (R03084, EC 4.2.1.10). Catalysed by 3-dehydroquinate dehydratase II: aroQ (MIU77_09855).
4. 3-Dehydroshikimate => Shikimate. Reaction R02413.
5. Shikimate => Shikimate 3-phosphate. Reaction R02412.
6. Shikimate 3-phosphate => 5-O-(1-Carboxyvinyl)-3-phosphoshikimate. Phosphoenolpyruvate + Shikimate 3-phosphate <=> Orthophosphate + 5-O-(1-Carboxyvinyl)-3-phosphoshikimate (R03460, EC 2.5.1.19). Catalysed by 3-phosphoshikimate 1-carboxyvinyltransferase: aroA (MIU77_13805).
7. 5-O-(1-Carboxyvinyl)-3-phosphoshikimate => Chorismate. 5-O-(1-Carboxyvinyl)-3-phosphoshikimate <=> Chorismate + Orthophosphate (R01714, EC 4.2.3.5). Catalysed by chorismate synthase: aroC (MIU77_09870).

## Isoleucine biosynthesis, pyruvate => 2-oxobutanoate (module M00535, partly present)
1. Pyruvate => (R)-2-Methylmalate. Reaction R07399.
2. (R)-2-Methylmalate => 2-Methylmaleate. (R)-2-Methylmalate <=> 2-Methylmaleate + H2O (R03896, EC 4.2.1.35). Catalysed by 3-isopropylmalate/(R)-2-methylmalate dehydratase large subunit: leuC (MIU77_12725); 3-isopropylmalate/(R)-2-methylmalate dehydratase small subunit: leuD (MIU77_12720).
3. 2-Methylmaleate => D-erythro-3-Methylmalate. 2-Methylmaleate + H2O <=> D-erythro-3-Methylmalate (R03898, EC 4.2.1.35). Catalysed by 3-isopropylmalate/(R)-2-methylmalate dehydratase large subunit: leuC; 3-isopropylmalate/(R)-2-methylmalate dehydratase small subunit: leuD.
4. D-erythro-3-Methylmalate => 2-Oxobutanoate. 2-Oxobutanoate + CO2 + NADH + H+ <=> D-erythro-3-Methylmalate + NAD+ (R00994, EC 1.1.1.85). Catalysed by 3-isopropylmalate dehydrogenase: MIU77_12780.

## Formaldehyde assimilation, ribulose monophosphate pathway (module M00345, partly present)
1. D-Ribulose 5-phosphate + Formaldehyde <=> D-arabino-Hex-3-ulose 6-phosphate. Reaction R05338.
2. D-arabino-Hex-3-ulose 6-phosphate <=> D-Fructose 6-phosphate. Reaction R05339.
3. D-Fructose 6-phosphate <=> D-Fructose 1,6-bisphosphate. ATP + D-Fructose 6-phosphate <=> ADP + D-Fructose 1,6-bisphosphate (R00756, EC 2.7.1.11). Catalysed by ATP-dependent phosphofructokinase / diphosphate-dependent phosphofructokinase: MIU77_12850.
4. D-Fructose 1,6-bisphosphate <=> D-Glyceraldehyde 3-phosphate. D-Fructose 1,6-bisphosphate <=> Glycerone phosphate + D-Glyceraldehyde 3-phosphate (R01068, EC 4.1.2.13). Catalysed by fructose-bisphosphate aldolase, class II: fbaA (MIU77_16960).

## Further reactions
L-Threonine => 2-Oxobutanoate. L-Threonine <=> 2-Oxobutanoate + Ammonia (R00996, EC 4.3.1.19). Catalysed by threonine dehydratase: ilvA (MIU77_09235).
L-Methionine => S-Adenosyl-L-methionine. Orthophosphate + Diphosphate + S-Adenosyl-L-methionine <=> ATP + L-Methionine + H2O (R00177, EC 2.5.1.6). Catalysed by S-adenosylmethionine synthetase: metK (MIU77_09730).
O-Phospho-L-homoserine => L-Threonine. O-Phospho-L-homoserine + H2O <=> L-Threonine + Orthophosphate (R01466, EC 4.2.3.1). Catalysed by threonine synthase: thrC (MIU77_05035).
Phenylpyruvate => L-Phenylalanine. L-Phenylalanine + 2-Oxoglutarate <=> Phenylpyruvate + L-Glutamate (R00694, EC 2.6.1.9). Catalysed by histidinol-phosphate aminotransferase: hisC, cobC, MIU77_09130.
3-(4-Hydroxyphenyl)pyruvate => L-Tyrosine. L-Tyrosine + 2-Oxoglutarate <=> 3-(4-Hydroxyphenyl)pyruvate + L-Glutamate (R00734, EC 2.6.1.9). Catalysed by histidinol-phosphate aminotransferase: hisC, cobC, MIU77_09130.
O-Acetyl-L-serine + Hydrogen sulfide => L-Cysteine. O-Acetyl-L-serine + Hydrogen sulfide <=> L-Cysteine + Acetate (R00897, EC 2.5.1.47). Catalysed by cysteine synthase: MIU77_01535.
L-Serine + L-Homocysteine => L-Cystathionine. L-Serine + L-Homocysteine <=> L-Cystathionine + H2O (R01290, EC 4.2.1.22). Catalysed by cystathionine beta-synthase: MIU77_04090.
L-Aspartate 4-semialdehyde => L-2,4-Diaminobutanoate. L-Glutamate + L-Aspartate 4-semialdehyde <=> 2-Oxoglutarate + L-2,4-Diaminobutanoate (R06977, EC 2.6.1.76). Catalysed by diaminobutyrate-2-oxoglutarate transaminase: MIU77_08670, ectB (MIU77_13750).
3-Methyl-2-oxobutanoic acid => alpha-Isopropylmalate. alpha-Isopropylmalate + CoA <=> Acetyl-CoA + 3-Methyl-2-oxobutanoic acid + H2O (R01213, EC 2.3.3.13). Catalysed by 2-isopropylmalate synthase: leuA (MIU77_00635).
alpha-Isopropylmalate => (2R,3S)-3-Isopropylmalate. (2R,3S)-3-Isopropylmalate <=> alpha-Isopropylmalate (R10170, EC 4.2.1.33). Catalysed by 3-isopropylmalate/(R)-2-methylmalate dehydratase large subunit: leuC; 3-isopropylmalate/(R)-2-methylmalate dehydratase small subunit: leuD.
(2R,3S)-3-Isopropylmalate => 4-Methyl-2-oxopentanoate. (2R,3S)-3-Isopropylmalate + NAD+ <=> 4-Methyl-2-oxopentanoate + CO2 + NADH + H+ (R10052, EC 1.1.1.85). Catalysed by 3-isopropylmalate dehydrogenase: MIU77_12780.
L-Aspartate => L-Asparagine. ATP + L-Aspartate + L-Glutamine + H2O <=> AMP + Diphosphate + L-Asparagine + L-Glutamate (R00578, EC 6.3.5.4). Catalysed by asparagine synthase (glutamine-hydrolysing): asnB (MIU77_06870).
L-Glutamate => L-Glutamine. ATP + L-Glutamate + Ammonia <=> ADP + Orthophosphate + L-Glutamine (R00253, EC 6.3.1.2). Catalysed by glutamine synthetase: glnA (MIU77_06730), glnA (MIU77_06775).
L-Glutamine => L-Glutamate. 2 L-Glutamate + NADP+ <=> L-Glutamine + 2-Oxoglutarate + NADPH + H+ (R00114, EC 1.4.1.13). Catalysed by glutamate synthase (NADPH) large chain: gltB (MIU77_00845); glutamate synthase (NADPH) small chain: MIU77_00850.
L-Threonine <=> Glycine. L-Threonine <=> Glycine + Acetaldehyde (R00751, EC 4.1.2.48). Catalysed by threonine aldolase: ltaE (MIU77_17070).
Glycine <=> L-Serine. 5,10-Methylenetetrahydrofolate + Glycine + H2O <=> Tetrahydrofolate + L-Serine (R00945, EC 2.1.2.1). Catalysed by glycine hydroxymethyltransferase: MIU77_04170.
L-Serine => Pyruvate. L-Serine <=> Pyruvate + Ammonia (R00220, EC 4.3.1.19). Catalysed by threonine dehydratase: ilvA.
2-Oxoglutarate <=> L-Glutamate. L-Alanine + 2-Oxoglutarate <=> Pyruvate + L-Glutamate (R00258, EC 2.6.1.2). Catalysed by alanine-synthesizing transaminase: MIU77_17190.
(S)-1-Pyrroline-5-carboxylate => L-Proline. L-Proline + NAD+ <=> (S)-1-Pyrroline-5-carboxylate + NADH + H+ (R01248, EC 1.5.1.2). Catalysed by pyrroline-5-carboxylate reductase: proC.
O-Phospho-L-serine => L-Cysteine. O-Phospho-L-serine + Hydrogen sulfide <=> L-Cysteine + Orthophosphate (R07274, EC 2.5.1.47). Catalysed by cysteine synthase: MIU77_01535.
L-Histidinol => L-Histidine. L-Histidinol + 2 NAD+ + H2O <=> L-Histidine + 2 NADH + 2 H+ (R01158, EC 1.1.1.23). Catalysed by histidinol dehydrogenase: hisD.
L-Leucine <=> 4-Methyl-2-oxopentanoate. L-Leucine + 2-Oxoglutarate <=> 4-Methyl-2-oxopentanoate + L-Glutamate (R01090, EC 2.6.1.42). Catalysed by branched-chain amino acid aminotransferase: MIU77_06825.

## Modules complete in this genome
Valine/isoleucine biosynthesis, pyruvate => valine / 2-oxobutanoate => isoleucine (M00019)
Serine biosynthesis, glycerate-3P => serine (M00020)
Histidine biosynthesis, PRPP => histidine (M00026)
Ornithine biosynthesis, glutamate => ornithine (M00028)
Ectoine biosynthesis, aspartate => ectoine (M00033)
Citrate cycle, first carbon oxidation, oxaloacetate => 2-oxoglutarate (M00010)
Glycolysis, core module involving three-carbon compounds (M00002)
Pentose phosphate pathway, non-oxidative phase, fructose-6P => ribose-5P (M00007)
Proline biosynthesis, glutamate => proline (M00015)
Lysine biosynthesis, succinyl-DAP pathway, aspartate => lysine (M00016)
Methionine biosynthesis, aspartate => homoserine => methionine (M00017)
Threonine biosynthesis, aspartate => homoserine => threonine (M00018)
Isoleucine biosynthesis, threonine => 2-oxobutanoate => isoleucine (M00570)
Leucine biosynthesis, 2-oxoisovalerate => 2-oxoisocaproate (M00432)
Arginine biosynthesis, ornithine => arginine (M00844)
